1262756.0 (lanl/friendlyNets): Terpenoid backbone biosynthesis
Organism: Blautia sp. CAG:257
14 reactions and 7 genes.
The model file names no subsystems; reactions are grouped by the subsystem or pathway that their identifiers have in BiGG, VMH, KEGG or MetaCyc, so a group may be only a fragment of its pathway.

reaction | equation | compartment | EC | gene rule | PMID
1-Deoxy-D-xylulose-5-phosphate isomeroreductase | 2-C-methyl-D-erythritol4-phosphate + NADP <-> 1-deoxy-D-xylulose5-phosphate + NADPH + H+ | cytosol | 1.1.1.267 | CDA05894.1 | -
CTP: 2-C-Methyl-D-erythritol 4-phosphate cytidylyltransferase | CTP + 2-C-methyl-D-erythritol4-phosphate -> 4--cytidine5-diphospho-2-C-methyl-D-erythritol + PPi | cytosol | 2.7.7.60 | CDA05477.1 | -
ATP:4-(Cytidine 5'-diphospho)-2-C-methyl-D-erythritol 2-phosphotransferase | ATP + 4--cytidine5-diphospho-2-C-methyl-D-erythritol -> ADP + H+ + 2-phospho-4--cytidine5-diphospho-2-C-methyl-D-erythritol | cytosol | 2.7.1.148 | - | -
2-Phospho-4-(cytidine 5'-diphospho)-2-C-methyl-D-erythritol CMP-lyase (cyclizing) | 2-phospho-4--cytidine5-diphospho-2-C-methyl-D-erythritol <-> 2-C-methyl-D-erythritol2-4-cyclodiphosphate + CMP | cytosol | 4.6.1.12 | CDA05706.1 | -
(E)-4-hydroxy-3-methylbut-2-en-1-yl-diphosphate:oxidized ferredoxinoxidoreductase (hydrating) | 2 H+ + 2-C-methyl-D-erythritol2-4-cyclodiphosphate + 2 Reducedferredoxin -> H2O + 1-Hydroxy-2-methyl-2-butenyl 4-diphosphate + 2 Oxidizedferredoxin | cytosol | 1.17.7.1 | - | -
1-hydroxy-2-methyl-2-(E)-butenyl 4-diphosphate reductase (dmpp) | 1-Hydroxy-2-methyl-2-butenyl 4-diphosphate + NADH + H+ -> H2O + NAD + DMAPP | cytosol | 1.17.1.2 | CDA06809.1 | -
Isopentenyl-diphosphate delta3-delta2-isomerase | Isopentenyldiphosphate <-> DMAPP | cytosol | 5.3.3.2 | CDA04906.1 | -
Dimethylallyl-diphosphate:isopentenyl-diphosphate | Isopentenyldiphosphate + DMAPP -> PPi + H+ + Geranyldiphosphate | cytosol | 2.5.1.1 | - | -
Geranyl-diphosphate:isopentenyl-diphosphate geranyltrans-transferase | Geranyldiphosphate + Isopentenyldiphosphate -> PPi + H+ + Farnesyldiphosphate | cytosol | 2.5.1.10 | CDA06417.1 | -
(2E,6E)-farnesyl-diphosphate:isopentenyl-diphosphate farnesyltranstransferase (adding 4 isopentenyl units) | 4 Isopentenyldiphosphate + Farnesyldiphosphate -> 4 PPi + 4 H+ + all-trans-Heptaprenyl diphosphate | cytosol | 2.5.1.30 | CDA06046.1 | -
isopentenyl-diphosphate:NAD(P)+ oxidoreductase | NADPH + H+ + 1-Hydroxy-2-methyl-2-butenyl 4-diphosphate -> H2O + NADP + Isopentenyldiphosphate | cytosol | 1.17.1.2 | CDA06809.1 | -
(2E,6E)-farnesyl-diphosphate:isopentenyl-diphosphate cistransferase (adding 8 isopentenyl units) | 7 Isopentenyldiphosphate + trans,trans,cis-Geranylgeranyl diphosphate -> 7 PPi + 7 H+ + Bactoprenyl diphosphate | cytosol | 2.5.1.31 | - | -
S-Adenosyl-L-methionine:protein-C-terminal-S-farnesyl-L-cysteine O-methyltransferase | Protein C-terminal S-farnesyl-L-cysteine methyl ester + S-Adenosyl-homocysteine -> Protein C-terminal S-farnesyl-L-cysteine + S-Adenosyl-L-methionine | cytosol | 2.1.1.100 | - | -
prenylcycteine methylesterase | H+ + Methanol + Protein C-terminal S-farnesyl-L-cysteine -> H2O + Protein C-terminal S-farnesyl-L-cysteine methyl ester | cytosol | 3.1.1.- | - | -